One subsystem of 638 (emmaatlls/git_repository_emma), a genome-scale metabolic model of an organism or community that the file does not name: 5 reactions and 5 genes.
The model file names no subsystems; reactions are grouped by the subsystem or pathway that their identifiers have in BiGG, VMH, KEGG or MetaCyc, so a group may be only a fragment of its pathway.

1. Beta glucosidase  cellobiose, EC 3.2.1.21, 3.2.1.74
   Cellobiose + H2O => 2 D-Glucose  (extracellular space)
   Genes: PIEJJB_00955 or PIEJJB_03529

2. Beta glucosidase  methyl alpha D glucoside, EC 3.2.1.21
   H2O + Alpha Methyl D glucoside => D-Glucose + Methanol  (extracellular space)
   Genes: PIEJJB_03529

3. Beta glucosidase, EC 3.2.1.21
   H2O + Beta Methylglucoside => D-Glucose + Methanol  (extracellular space)
   Genes: PIEJJB_03529

4. FORAMD, EC 3.5.1.49
   Formamide + H2O => Formate + Ammonium  (cytosol)
   Genes: PIEJJB_03268 or PIEJJB_03269

5. Alpha N arabinofuranosidase
   Alpha L Arabinan + 3 H2O => 3 L-Arabinose  (extracellular space)
   Genes: PIEJJB_02909

Genes: PIEJJB_00955, PIEJJB_03529, PIEJJB_03268, PIEJJB_03269, PIEJJB_02909

Subsystem: Carbohydrates and related molecules